Exchange/demand reaction in Yersinia pseudotuberculosis B 7194
Subsystem of AGORA2 Yersinia pseudotuberculosis B 7194, a genome-scale metabolic model of Yersinia pseudotuberculosis B 7194, version 2.01. It holds 190 reactions and 114 genes.

1. Demand for ATP, Cytosolic
   ATP + H2O → ADP + H+ + phosphate  (cytosol)

2. DNA replication
   → DNA replication  (cytosol)
   Genes: QZ34_RS13540 and unknown gene and QZ34_RS19265 and QZ34_RS04275 and unknown gene and (QZ34_RS00785 or dnaG [WP_002210358.1] or QZ34_RS10755) and unknown gene and QZ34_RS05180 and (QZ34_RS01945 or WP_038400052.1) and QZ34_RS08660 and QZ34_RS15980 and (WP_012105105.1 or QZ34_RS01605) and unknown genes and QZ34_RS09535 and unknown gene and QZ34_RS10085 and QZ34_RS08645 and (WP_002220732.1 or QZ34_RS16730) and (QZ34_RS16710 or gyrB [WP_002209642.1]) and unknown gene and QZ34_RS15920 and QZ34_RS16725

3. Protein biosynthesis
   → Protein biosynthesis  (cytosol)
   Genes: QZ34_RS02655 and QZ34_RS11005 and QZ34_RS17045 and (QZ34_RS18410 or WP_071819071.1) and QZ34_RS10875 and QZ34_RS12765 and QZ34_RS16980 and QZ34_RS11000 and QZ34_RS10760 and (fmt [WP_002209020.1] or QZ34_RS16940) and QZ34_RS17060 and QZ34_RS17100 and QZ34_RS12760 and QZ34_RS16190 and QZ34_RS17050 and (QZ34_RS04260 or WP_032465952.1) and QZ34_RS16990 and QZ34_RS18240 and QZ34_RS17065 and QZ34_RS12040 and QZ34_RS12030 and QZ34_RS04350 and QZ34_RS16735 and QZ34_RS17085 and unknown gene and QZ34_RS16405 and QZ34_RS12090 and (QZ34_RS16995 or QZ34_RS13485) and QZ34_RS17025 and QZ34_RS01790 and QZ34_RS17035 and QZ34_RS16985 and QZ34_RS11575 and QZ34_RS18480 and QZ34_RS17105 and QZ34_RS14415 and QZ34_RS05600 and unknown gene and QZ34_RS05590 and unknown genes and (QZ34_RS13490 or QZ34_RS10090) and QZ34_RS17055 and QZ34_RS03575 and QZ34_RS09815 and QZ34_RS17030 and QZ34_RS05595 and QZ34_RS18530 and QZ34_RS04450 and QZ34_RS07245 and QZ34_RS17090 and QZ34_RS17070 and QZ34_RS17010 and QZ34_RS17015 and QZ34_RS09810 and QZ34_RS17020 and QZ34_RS04455 and QZ34_RS14850 and QZ34_RS12035 and QZ34_RS17075 and QZ34_RS11585 and QZ34_RS05170 and QZ34_RS16970 and QZ34_RS11105 and QZ34_RS05610 and QZ34_RS11590 and QZ34_RS01785 and QZ34_RS09175 and QZ34_RS17080 and QZ34_RS05585 and QZ34_RS12075 and QZ34_RS17040 and QZ34_RS17095 and QZ34_RS17005 and QZ34_RS08910 and QZ34_RS13005 and QZ34_RS13020

4. RNA transcription
   → RNA transcription  (cytosol)
   Genes: unknown gene and QZ34_RS13010 and QZ34_RS16975 and (QZ34_RS03050 or WP_016256175.1) and unknown gene and QZ34_RS06615 and (QZ34_RS10750 or rpoD [WP_002210359.1]) and QZ34_RS10785 and (QZ34_RS11085 or nusA [WP_002209253.1]) and QZ34_RS12020 and unknown gene and QZ34_RS12025 and (QZ34_RS16740 or rnpA [WP_002228153.1])

Boundary reactions, cytosol, leaves the system: 4-Hydroxy-benzyl alcohol; 5-deoxyribose; 5-Methylthio-D-ribose; S-Adenosyl-4-methylthio-2-oxobutanoate; Hydroquinone; Sodium; Biotin; 5-Deoxyadenosine; KDO(2)-lipid IV(A) with laurate; [ThiS protein].

Boundary reactions, cytosol, both ways: 4,5-dihydroxy-2,3-pentanedione; Produced biomass; Sulfur; Thiocarboxy-[ThiS protein].

Boundary reactions, extracellular space, both ways: (S)-propane-1,2-diol; 2-Demethylmenaquinone 8; (3,4-dihydroxyphenyl)acetate; L-dopa; 3-Hydroxyphenylacetate; 5-Fluorouracil; chenodeoxycholate; L-cysteate(1-); Acetate; Acetaldehyde; N-acetyl-D-glucosamine; Adenosylcobalamin; D-alanine; L-alanine; L-alanyl-L-aspartate; L-alanyl-L-glutamine; L-alanyl-L-glutamate; L-alanylglycine; L-alanyl-L-histidine; L-alanyl-L-leucine; L-alanyl-L-threonine; Allantoin; L-arabinose; Arbutin; L-arginine; arsenite; arsenate; L-aspartate; butanesulfonate; benzoate; Benzamide; calcium(2+); Cob(I)alamin; Cob(II)alamin; Cadmium; L-cysteinylglycine; Choline; Cholate; Citrate; Chloride; Carbon dioxide; Co2+; cytosine; Cu2+; L-cysteine; deoxycholic acid; Gemcitabine; 2,2-Difluorodeoxyuridine; glycochenodeoxycholate; Dimethyl sulfide; Dimethyl sulfoxide; Dopamine; 2-deoxy-D-ribose; ethanesulfonate; Ethanol; 5-Fluorocytosine; Fe2+; Fe3+; Ferrichrome; Formate; D-Fructose; Fumarate; D-Galactose; galactitol; D-Galacturonate; D-Glucosamine; glycocholate; D-glucose; D-gluconate; D-glucuronate; L-glutamine; L-glutamate; Glycine; Glycyl-L-asparagine; Glycyl-L-aspartate; glycine betaine; Glycerol; Glycerol 3-phosphate; Gly-Cys; Glycyl-L-glutamine; Glycyl-L-glutamate; Glycylleucine; Glycyl-L-methionine; Glycylphenylalanine; Glycylproline; Glycyl-L-tyrosine; proton; Water; Hexadecanoate (n-C16:0); hexanesulfonate; Hg2+; L-histidine; Hypoxanthine; L-isoleucine; Isethionic acid; potassium; D-lactate; Lactulose; Lactose; L-leucine; L-lysine; L-malate; Maltose; Maltohexaose; maltotriose; D-Mannose; mannotriose (beta-1,4); Melibiose; methanol; D-Methionine; L-methionine; L-methionyl-L-alanine; L-methionine-R-sulfoxide; L-Methionine Sulfoxide; magnesium; Mn2+; D-Mannitol; 3-(n-Morpholino)Propanesulfonic Acid; Menaquinone 8; methanesulfonate; Sodium; Ammonium; nickel; NMN; Nitrite; Nitrate; O2; octadecanoate (n-C18:0); Ornithine; oxalate(2-); Lead; p-Cresol; L-phenylalanine; Protoheme; hydrogenphosphate; Pimelate; (R)-Pantothenate; Diphosphate; Phenylpropanoate; L-proline; Putrescine; R406; R788 (Fostamatinib); D-ribose; L-Rhamnose; Salicin; D-glucitol; D-serine; L-serine; Siroheme.

Boundary reactions, extracellular space, both ways: sulfate; Spermidine; Succinate; Sucrose; sulfoacetate; Taurine; taurocholate; taurochenodeoxycholate; Taurodeoxycholic acid; Thiamin; Trehalose; L-tryptophan; thiosulfate(2-); tetradecanoate (n-C14:0); L-tyrosine; uracil; Urea; L-valine; Xanthine; xanthosine; aldehydo-D-xylose; Zinc.

Genes: QZ34_RS13540, QZ34_RS19265, QZ34_RS04275, QZ34_RS00785, dnaG, QZ34_RS10755, QZ34_RS05180, QZ34_RS01945, WP_038400052.1, QZ34_RS08660, QZ34_RS15980, WP_012105105.1, QZ34_RS01605, QZ34_RS09535, QZ34_RS10085, QZ34_RS08645, WP_002220732.1, QZ34_RS16730, QZ34_RS16710, gyrB, QZ34_RS15920, QZ34_RS16725, QZ34_RS02655, QZ34_RS11005, QZ34_RS17045, QZ34_RS18410, WP_071819071.1, QZ34_RS10875, QZ34_RS12765, QZ34_RS16980, QZ34_RS11000, QZ34_RS10760, fmt, QZ34_RS16940, QZ34_RS17060, QZ34_RS17100, QZ34_RS12760, QZ34_RS16190, QZ34_RS17050, QZ34_RS04260, WP_032465952.1, QZ34_RS16990, QZ34_RS18240, QZ34_RS17065, QZ34_RS12040, QZ34_RS12030, QZ34_RS04350, QZ34_RS16735, QZ34_RS17085, QZ34_RS16405, QZ34_RS12090, QZ34_RS16995, QZ34_RS13485, QZ34_RS17025, QZ34_RS01790, QZ34_RS17035, QZ34_RS16985, QZ34_RS11575, QZ34_RS18480, QZ34_RS17105, QZ34_RS14415, QZ34_RS05600, QZ34_RS05590, QZ34_RS13490, QZ34_RS10090, QZ34_RS17055, QZ34_RS03575, QZ34_RS09815, QZ34_RS17030, QZ34_RS05595, QZ34_RS18530, QZ34_RS04450, QZ34_RS07245, QZ34_RS17090, QZ34_RS17070, QZ34_RS17010, QZ34_RS17015, QZ34_RS09810, QZ34_RS17020, QZ34_RS04455, QZ34_RS14850, QZ34_RS12035, QZ34_RS17075, QZ34_RS11585, QZ34_RS05170, QZ34_RS16970, QZ34_RS11105, QZ34_RS05610, QZ34_RS11590, QZ34_RS01785, QZ34_RS09175, QZ34_RS17080, QZ34_RS05585, QZ34_RS12075, QZ34_RS17040, QZ34_RS17095, QZ34_RS17005, QZ34_RS08910, QZ34_RS13005, QZ34_RS13020, QZ34_RS13010, QZ34_RS16975, QZ34_RS03050, WP_016256175.1, QZ34_RS06615, QZ34_RS10750, rpoD, QZ34_RS10785, QZ34_RS11085, nusA, QZ34_RS12020, QZ34_RS12025, QZ34_RS16740, rnpA